oleate biosynthesis IV (anaerobic) in an organism or community that the file does not name
Subsystem of Pelethosoma_sp944332155_corn_gapFilled_adapted (ParkinsonLab/Chicken_microbiome), a genome-scale metabolic model of an organism or community that the file does not name. It holds 19 reactions and 1 gene.

1. Butyryl-[acyl-carrier protein]:malonyl-CoA C-acyltransferase(decarboxylating, oxoacyl- and enoyl-reducing), EC 2.3.1.85, 2.3.1.86
   H+ + NADH + But-2-enoyl-[acyl-carrier protein] -> NAD + Butyryl-ACP  (cytosol)
   Genes: k141_42_3164_1737

2. butyryl-[acyl-carrier protein]:malonyl-[acyl-carrier-protein] C-acyltransferase (decarboxylating), EC 2.3.1.85, 2.3.1.86
   H+ + Butyryl-ACP + Malonyl-acyl-carrierprotein- -> CO2 + 3-Oxohexanoyl-[acp] + ACP  (cytosol)
   Genes: k141_42_3164_1737

3. Dodecanoyl-[acyl-carrier protein]:malonyl-CoA C-acyltransferase(decarboxylating, oxoacyl- and enoyl-reducing), EC 2.3.1.85, 2.3.1.86
   H+ + NADH + (2E)-Dodecenoyl-[acp] -> NAD + Dodecanoyl-ACP  (cytosol)
   Genes: k141_42_3164_1737

4. dodecanoyl-[acyl-carrier-protein]:malonyl-[acyl-carrier-protein] C-acyltransferase (decarboxylating), EC 2.3.1.85, 2.3.1.86
   H+ + Dodecanoyl-ACP + Malonyl-acyl-carrierprotein- -> CO2 + 3-oxotetradecanoyl-acp + ACP  (cytosol)
   Genes: k141_42_3164_1737

5. (3R)-3-Hydroxybutanoyl-[acyl-carrier-protein] hydro-lyase, EC 2.3.1.85, 2.3.1.86
   D-3-Hydroxyhexanoyl-[acp] <-> H2O + (2E)-Hexenoyl-[acp]  (cytosol)
   Genes: k141_42_3164_1737

6. Hexanoyl-[acyl-carrier protein]:malonyl-CoA C-acyltransferase(decarboxylating, oxoacyl- and enoyl-reducing), EC 2.3.1.85, 2.3.1.86
   H+ + NADH + (2E)-Hexenoyl-[acp] -> NAD + Hexanoyl-ACP  (cytosol)
   Genes: k141_42_3164_1737

7. hexanoyl-[acyl-carrier protein]:malonyl-[acyl-carrier-protein] C-acyltransferase (decarboxylating), EC 2.3.1.85, 2.3.1.86
   H+ + Hexanoyl-ACP + Malonyl-acyl-carrierprotein- -> CO2 + 3-oxooctanoyl-acp + ACP  (cytosol)
   Genes: k141_42_3164_1737

8. (3R)-3-Hydroxypalmitoyl-[acyl-carrier-protein] hydro-lyase, EC 2.3.1.85, 2.3.1.86
   R-3-hydroxypalmitoyl-acyl-carrierprotein- <-> H2O + (2E)-Hexadecenoyl-[acp]  (cytosol)
   Genes: k141_42_3164_1737

9. Hexadecanoyl-[acyl-carrier protein]:malonyl-CoA C-acyltransferase(decarboxylating, oxoacyl- and enoyl-reducing), EC 2.3.1.85, 2.3.1.86
   H+ + NADH + (2E)-Hexadecenoyl-[acp] -> NAD + hexadecanoyl-acp  (cytosol)
   Genes: k141_42_3164_1737

10. (3R)-3-Hydroxybutanoyl-[acyl-carrier-protein] hydro-lyase, EC 2.3.1.85, 2.3.1.86
   (R)-3-Hydroxydecanoyl-[acyl-carrier protein] <-> H2O + (2E)-Decenoyl-[acp]  (cytosol)
   Genes: k141_42_3164_1737

11. Decanoyl-[acyl-carrier protein]:malonyl-CoA C-acyltransferase(decarboxylating, oxoacyl- and enoyl-reducing), EC 2.3.1.85, 2.3.1.86
   H+ + NADH + (2E)-Decenoyl-[acp] -> NAD + Decanoyl-ACP  (cytosol)
   Genes: k141_42_3164_1737

12. Decanoyl-[acyl-carrier protein]:malonyl-[acyl-carrier-protein] C-acyltransferase (decarboxylating), EC 2.3.1.85, 2.3.1.86
   H+ + Decanoyl-ACP + Malonyl-acyl-carrierprotein- -> CO2 + 3-oxododecanoyl-acp + ACP  (cytosol)
   Genes: k141_42_3164_1737

13. (3R)-3-Hydroxybutanoyl-[acyl-carrier-protein] hydro-lyase, EC 2.3.1.85, 2.3.1.86
   (R)-3-Hydroxyoctanoyl-[acyl-carrier protein] -> H2O + (2E)-Octenoyl-[acp]  (cytosol)
   Genes: k141_42_3164_1737

14. Octanoyl-[acyl-carrier protein]:malonyl-CoA C-acyltransferase(decarboxylating, oxoacyl- and enoyl-reducing), EC 2.3.1.85, 2.3.1.86
   H+ + NADH + (2E)-Octenoyl-[acp] -> NAD + Octanoyl-ACP  (cytosol)
   Genes: k141_42_3164_1737

15. Octanoyl-[acyl-carrier protein]:malonyl-[acyl-carrier-protein] C-acyltransferase (decarboxylating), EC 2.3.1.85, 2.3.1.86
   H+ + Octanoyl-ACP + Malonyl-acyl-carrierprotein- -> CO2 + 3-oxodecanoyl-acp + ACP  (cytosol)
   Genes: k141_42_3164_1737

16. (3R)-3-Hydroxypalmitoyl-[acyl-carrier-protein] hydro-lyase, EC 2.3.1.85, 2.3.1.86
   HMA <-> H2O + (2E)-Tetradecenoyl-[acp]  (cytosol)
   Genes: k141_42_3164_1737

17. Tetradecanoyl-[acyl-carrier protein]:malonyl-CoA C-acyltransferase(decarboxylating, oxoacyl- and enoyl-reducing), EC 2.3.1.85, 2.3.1.86
   H+ + NADH + (2E)-Tetradecenoyl-[acp] -> NAD + Myristoyl-ACP  (cytosol)
   Genes: k141_42_3164_1737

18. Tetradecanoyl-[acyl-carrier protein]:malonyl-[acyl-carrier-protein] C-acyltransferase (decarboxylating), EC 2.3.1.85, 2.3.1.86
   H+ + Myristoyl-ACP + Malonyl-acyl-carrierprotein- -> CO2 + 3-oxohexadecanoyl-acp + ACP  (cytosol)
   Genes: k141_42_3164_1737

19. Acyl-[acyl-carrier-protein]:malonyl-[acyl-carrier-protein] C-acyltransferase (decarboxylating), EC 2.3.1.85, 2.3.1.86
   H+ + Malonyl-acyl-carrierprotein- + Acetyl-ACP -> CO2 + Acetoacetyl-ACP + ACP  (cytosol)
   Genes: k141_42_3164_1737